Sulfur relay system - Chlamydia pneumoniae AR39
KEGG pathway cpa04122
Organism: Chlamydia pneumoniae AR39 (Prokaryotes > Bacteria > Chlamydiota > Chlamydia)
Projected from a reference pathway through KEGG orthologs, so not all of it need apply to this organism.
Class: Genetic Information Processing > Folding, sorting and degradation

Genes
  CP_0359: nifS protein, putative [K04487; EC 2.8.1.7]
  CP_1007: nifS protein, putative [K04487; EC 2.8.1.7]
  CP_0315: tRNA (5-methylaminomethyl-2-thiouridylate)-methyltransferase [K00566; EC 2.8.1.13]
